# Biosynthesis of amino acids - Flavobacteriaceae bacterium AU392
KEGG pathway fbq01230
Organism: Flavobacteriaceae bacterium AU392 (Prokaryotes > Bacteria > Bacteroidota > unclassified Flavobacteriaceae)
Derived from the reference map by orthology, which does not show that the pathway is active here.
Class: Pathway map

[Valine/isoleucine biosynthesis, pyruvate => valine / 2-oxobutanoate => isoleucine (module M00019, complete in this genome)]
(1) Pyruvate => (S)-2-Acetolactate. (S)-2-Acetolactate + CO2 <=> 2 Pyruvate (R00226, EC 2.2.1.6). Catalysed by acetolactate synthase I/II/III large subunit: ilvB (D1817_14745); acetolactate synthase I/III small subunit: ilvN (D1817_14740).
(2) (S)-2-Acetolactate <=> 3-Hydroxy-3-methyl-2-oxobutanoic acid (R05071, EC 1.1.1.86). Catalysed by ketol-acid reductoisomerase: D1817_14735.
(3) 3-Hydroxy-3-methyl-2-oxobutanoic acid => (R)-2,3-Dihydroxy-3-methylbutanoate. (R)-2,3-Dihydroxy-3-methylbutanoate + NADP+ <=> 3-Hydroxy-3-methyl-2-oxobutanoic acid + NADPH + H+ (R04440, EC 1.1.1.86). Catalysed by ketol-acid reductoisomerase: D1817_14735.
- Alternative to steps 2-3: (S)-2-Acetolactate => (R)-2,3-Dihydroxy-3-methylbutanoate. (R)-2,3-Dihydroxy-3-methylbutanoate + NADP+ <=> (S)-2-Acetolactate + NADPH + H+ (R04439, EC 1.1.1.86). Catalysed by ketol-acid reductoisomerase: D1817_14735.
(4) (R)-2,3-Dihydroxy-3-methylbutanoate => 3-Methyl-2-oxobutanoic acid. (R)-2,3-Dihydroxy-3-methylbutanoate <=> 3-Methyl-2-oxobutanoic acid + H2O (R04441, EC 4.2.1.9). Catalysed by dihydroxy-acid dehydratase: ilvD (D1817_14750).
(5) 3-Methyl-2-oxobutanoic acid <=> L-Valine. L-Valine + 2-Oxoglutarate <=> 3-Methyl-2-oxobutanoic acid + L-Glutamate (R01214, EC 2.6.1.42). Catalysed by branched-chain amino acid aminotransferase: D1817_04545, D1817_05565, D1817_07505, D1817_13560.
(6) New starting compound: 2-Oxobutanoate => (S)-2-Aceto-2-hydroxybutanoate. Pyruvate + 2-Oxobutanoate <=> (S)-2-Aceto-2-hydroxybutanoate + CO2 (R08648, EC 2.2.1.6). Catalysed by acetolactate synthase I/II/III large subunit: ilvB; acetolactate synthase I/III small subunit: ilvN.
(7) (S)-2-Aceto-2-hydroxybutanoate <=> (R)-3-Hydroxy-3-methyl-2-oxopentanoate (R05069, EC 1.1.1.86). Catalysed by ketol-acid reductoisomerase: D1817_14735.
(8) (R)-3-Hydroxy-3-methyl-2-oxopentanoate => (R)-2,3-Dihydroxy-3-methylpentanoate. (R)-2,3-Dihydroxy-3-methylpentanoate + NADP+ <=> (R)-3-Hydroxy-3-methyl-2-oxopentanoate + NADPH + H+ (R05068, EC 1.1.1.86). Catalysed by ketol-acid reductoisomerase: D1817_14735.
(9) (R)-2,3-Dihydroxy-3-methylpentanoate => (S)-3-Methyl-2-oxopentanoic acid. (R)-2,3-Dihydroxy-3-methylpentanoate <=> (S)-3-Methyl-2-oxopentanoic acid + H2O (R05070, EC 4.2.1.9). Catalysed by dihydroxy-acid dehydratase: ilvD.
(10) (S)-3-Methyl-2-oxopentanoic acid <=> L-Isoleucine. L-Isoleucine + 2-Oxoglutarate <=> (S)-3-Methyl-2-oxopentanoic acid + L-Glutamate (R02199, EC 2.6.1.42). Catalysed by branched-chain amino acid aminotransferase: D1817_04545, D1817_05565, D1817_07505, D1817_13560.

[Lysine biosynthesis, DAP aminotransferase pathway, aspartate => lysine (module M00527, complete in this genome)]
(1) L-Aspartate => 4-Phospho-L-aspartate. ATP + L-Aspartate <=> ADP + 4-Phospho-L-aspartate (R00480, EC 2.7.2.4). Catalysed by aspartate kinase: D1817_00690, D1817_14515; bifunctional aspartokinase / homoserine dehydrogenase 1: D1817_03790, D1817_14725.
(2) 4-Phospho-L-aspartate => L-Aspartate 4-semialdehyde. L-Aspartate 4-semialdehyde + Orthophosphate + NADP+ <=> 4-Phospho-L-aspartate + NADPH + H+ (R02291, EC 1.2.1.11). Catalysed by aspartate-semialdehyde dehydrogenase: D1817_02045.
(3) L-Aspartate 4-semialdehyde => (2S,4S)-4-Hydroxy-2,3,4,5-tetrahydrodipicolinate. L-Aspartate 4-semialdehyde + Pyruvate <=> (2S,4S)-4-Hydroxy-2,3,4,5-tetrahydrodipicolinate + H2O (R10147, EC 4.3.3.7). Catalysed by 4-hydroxy-tetrahydrodipicolinate synthase: D1817_11855.
(4) (2S,4S)-4-Hydroxy-2,3,4,5-tetrahydrodipicolinate => 2,3,4,5-Tetrahydrodipicolinate. 2,3,4,5-Tetrahydrodipicolinate + NAD+ + H2O <=> (2S,4S)-4-Hydroxy-2,3,4,5-tetrahydrodipicolinate + NADH + H+ (R04198, EC 1.17.1.8). Catalysed by 4-hydroxy-tetrahydrodipicolinate reductase: dapB (D1817_06590). Alternatively: 2,3,4,5-Tetrahydrodipicolinate + NADP+ + H2O <=> (2S,4S)-4-Hydroxy-2,3,4,5-tetrahydrodipicolinate + NADPH + H+ (R04199, EC 1.17.1.8). Catalysed by 4-hydroxy-tetrahydrodipicolinate reductase: dapB.
(5) 2,3,4,5-Tetrahydrodipicolinate => LL-2,6-Diaminoheptanedioate. LL-2,6-Diaminoheptanedioate + 2-Oxoglutarate <=> 2,3,4,5-Tetrahydrodipicolinate + L-Glutamate + H2O (R07613, EC 2.6.1.83). Catalysed by LL-diaminopimelate aminotransferase: D1817_03900.
(6) LL-2,6-Diaminoheptanedioate <=> meso-2,6-Diaminoheptanedioate (R02735, EC 5.1.1.7). Catalysed by diaminopimelate epimerase: D1817_11955.
(7) meso-2,6-Diaminoheptanedioate => L-Lysine. meso-2,6-Diaminoheptanedioate <=> L-Lysine + CO2 (R00451, EC 4.1.1.20). Catalysed by diaminopimelate decarboxylase: lysA (D1817_13250).

[Histidine biosynthesis, PRPP => histidine (module M00026, complete in this genome)]
(1) 5-Phospho-alpha-D-ribose 1-diphosphate => 1-(5-Phospho-D-ribosyl)-ATP. 1-(5-Phospho-D-ribosyl)-ATP + Diphosphate <=> ATP + 5-Phospho-alpha-D-ribose 1-diphosphate (R01071, EC 2.4.2.17). Catalysed by ATP phosphoribosyltransferase: D1817_08885.
(2) 1-(5-Phospho-D-ribosyl)-ATP => Phosphoribosyl-AMP. 1-(5-Phospho-D-ribosyl)-ATP + H2O <=> Phosphoribosyl-AMP + Diphosphate (R04035, EC 3.6.1.31). Catalysed by phosphoribosyl-AMP cyclohydrolase / phosphoribosyl-ATP pyrophosphohydrolase: D1817_08925.
(3) Phosphoribosyl-AMP => 5-(5-Phospho-D-ribosylaminoformimino)-1-(5-phosphoribosyl)-imidazole-4-carboxamide. Phosphoribosyl-AMP + H2O <=> 5-(5-Phospho-D-ribosylaminoformimino)-1-(5-phosphoribosyl)-imidazole-4-carboxamide (R04037, EC 3.5.4.19). Catalysed by phosphoribosyl-AMP cyclohydrolase / phosphoribosyl-ATP pyrophosphohydrolase: D1817_08925.
(4) 5-(5-Phospho-D-ribosylaminoformimino)-1-(5-phosphoribosyl)-imidazole-4-carboxamide <=> N-(5'-Phospho-D-1'-ribulosylformimino)-5-amino-1-(5''-phospho-D-ribosyl)-4-imidazolecarboxamide (R04640, EC 5.3.1.16). Catalysed by phosphoribosylformimino-5-aminoimidazole carboxamide ribotide isomerase: hisA (D1817_08915).
(5) N-(5'-Phospho-D-1'-ribulosylformimino)-5-amino-1-(5''-phospho-D-ribosyl)-4-imidazolecarboxamide => D-erythro-1-(Imidazol-4-yl)glycerol 3-phosphate. N-(5'-Phospho-D-1'-ribulosylformimino)-5-amino-1-(5''-phospho-D-ribosyl)-4-imidazolecarboxamide + L-Glutamine <=> D-erythro-1-(Imidazol-4-yl)glycerol 3-phosphate + 1-(5'-Phosphoribosyl)-5-amino-4-imidazolecarboxamide + L-Glutamate (R04558, EC 4.3.2.10). Catalysed by imidazole glycerol-phosphate synthase subunit HisF: hisF (D1817_08920); imidazole glycerol-phosphate synthase subunit HisH: hisH (D1817_08905).
(6) D-erythro-1-(Imidazol-4-yl)glycerol 3-phosphate => 3-(Imidazol-4-yl)-2-oxopropyl phosphate. D-erythro-1-(Imidazol-4-yl)glycerol 3-phosphate <=> 3-(Imidazol-4-yl)-2-oxopropyl phosphate + H2O (R03457, EC 4.2.1.19). Catalysed by imidazoleglycerol-phosphate dehydratase / histidinol-phosphatase: hisB (D1817_08900).
(7) 3-(Imidazol-4-yl)-2-oxopropyl phosphate => L-Histidinol phosphate. L-Histidinol phosphate + 2-Oxoglutarate <=> 3-(Imidazol-4-yl)-2-oxopropyl phosphate + L-Glutamate (R03243, EC 2.6.1.9). Catalysed by histidinol-phosphate aminotransferase: hisC (D1817_08895).
(8) L-Histidinol phosphate => L-Histidinol. L-Histidinol phosphate + H2O <=> L-Histidinol + Orthophosphate (R03013, EC 3.1.3.15). Catalysed by imidazoleglycerol-phosphate dehydratase / histidinol-phosphatase: hisB.
(9) L-Histidinol => L-Histidinal. L-Histidinol + NAD+ <=> L-Histidinal + NADH + H+ (R03012, EC 1.1.1.23). Catalysed by histidinol dehydrogenase: hisD (D1817_08890).
(10) L-Histidinal => L-Histidine. L-Histidinal + H2O + NAD+ <=> L-Histidine + NADH + H+ (R01163, EC 1.1.1.23). Catalysed by histidinol dehydrogenase: hisD.

[Tryptophan biosynthesis, chorismate => tryptophan (module M00023, complete in this genome)]
(1) Chorismate => Anthranilate. Chorismate + Ammonia <=> Anthranilate + Pyruvate + H2O (R00985, EC 4.1.3.27). Catalysed by anthranilate synthase component I: D1817_13380; anthranilate synthase component II: D1817_13385. Alternatively: Chorismate + L-Glutamine <=> Anthranilate + Pyruvate + L-Glutamate (R00986, EC 4.1.3.27). Catalysed by anthranilate synthase component I: D1817_13380; anthranilate synthase component II: D1817_13385.
(2) Anthranilate => N-(5-Phospho-D-ribosyl)anthranilate. N-(5-Phospho-D-ribosyl)anthranilate + Diphosphate <=> Anthranilate + 5-Phospho-alpha-D-ribose 1-diphosphate (R01073, EC 2.4.2.18). Catalysed by anthranilate phosphoribosyltransferase: trpD (D1817_13390).
(3) N-(5-Phospho-D-ribosyl)anthranilate <=> 1-(2-Carboxyphenylamino)-1-deoxy-D-ribulose 5-phosphate (R03509, EC 5.3.1.24). Catalysed by phosphoribosylanthranilate isomerase: D1817_13400.
(4) 1-(2-Carboxyphenylamino)-1-deoxy-D-ribulose 5-phosphate => Indoleglycerol phosphate. 1-(2-Carboxyphenylamino)-1-deoxy-D-ribulose 5-phosphate <=> Indoleglycerol phosphate + CO2 + H2O (R03508, EC 4.1.1.48). Catalysed by indole-3-glycerol phosphate synthase: trpC (D1817_13395).
(5) Indoleglycerol phosphate => L-Tryptophan. L-Serine + Indoleglycerol phosphate <=> L-Tryptophan + D-Glyceraldehyde 3-phosphate + H2O (R02722, EC 4.2.1.20). Catalysed by tryptophan synthase alpha chain: D1817_13410; tryptophan synthase beta chain: trpB (D1817_13405).

[Glycolysis, core module involving three-carbon compounds (module M00002, complete in this genome)]
(1) Glycerone phosphate <=> D-Glyceraldehyde 3-phosphate. D-Glyceraldehyde 3-phosphate <=> Glycerone phosphate (R01015, EC 5.3.1.1). Catalysed by triosephosphate isomerase (TIM): D1817_05250.
(2) D-Glyceraldehyde 3-phosphate <=> 3-Phospho-D-glyceroyl phosphate. D-Glyceraldehyde 3-phosphate + Orthophosphate + NAD+ <=> 3-Phospho-D-glyceroyl phosphate + NADH + H+ (R01061, EC 1.2.1.12). Catalysed by glyceraldehyde 3-phosphate dehydrogenase (phosphorylating): gap (D1817_09670), D1817_11965, gap (D1817_12520).
(3) 3-Phospho-D-glyceroyl phosphate <=> 3-Phospho-D-glycerate. ATP + 3-Phospho-D-glycerate <=> ADP + 3-Phospho-D-glyceroyl phosphate (R01512, EC 2.7.2.3). Catalysed by phosphoglycerate kinase: D1817_01585.
(4) 3-Phospho-D-glycerate <=> 2-Phospho-D-glycerate. 2-Phospho-D-glycerate <=> 3-Phospho-D-glycerate (R01518, EC 5.4.2.12). Catalysed by 2,3-bisphosphoglycerate-independent phosphoglycerate mutase: D1817_12670.
(5) 2-Phospho-D-glycerate <=> Phosphoenolpyruvate. 2-Phospho-D-glycerate <=> Phosphoenolpyruvate + H2O (R00658, EC 4.2.1.11). Catalysed by enolase 1/2/3: D1817_04945.
(6) Phosphoenolpyruvate => Pyruvate. ATP + Pyruvate <=> ADP + Phosphoenolpyruvate (R00200, EC 2.7.1.40). Catalysed by pyruvate kinase: pyk (D1817_02205).

[Threonine biosynthesis, aspartate => homoserine => threonine (module M00018, complete in this genome)]
(1) L-Aspartate => 4-Phospho-L-aspartate. Reaction R00480 (D1817_00690, D1817_14515, D1817_03790, D1817_14725), as in step 1 of module M00527.
(2) 4-Phospho-L-aspartate => L-Aspartate 4-semialdehyde. Reaction R02291 (D1817_02045), as in step 2 of module M00527.
(3) L-Aspartate 4-semialdehyde => L-Homoserine. L-Homoserine + NAD+ <=> L-Aspartate 4-semialdehyde + NADH + H+ (R01773, EC 1.1.1.3). Catalysed by bifunctional aspartokinase / homoserine dehydrogenase 1: D1817_03790, D1817_14725. Alternatively: L-Homoserine + NADP+ <=> L-Aspartate 4-semialdehyde + NADPH + H+ (R01775, EC 1.1.1.3). Catalysed by bifunctional aspartokinase / homoserine dehydrogenase 1: D1817_03790, D1817_14725.
(4) L-Homoserine => O-Phospho-L-homoserine. ATP + L-Homoserine <=> ADP + O-Phospho-L-homoserine (R01771, EC 2.7.1.39). Catalysed by homoserine kinase: D1817_14720.
(5) O-Phospho-L-homoserine => L-Threonine. O-Phospho-L-homoserine + H2O <=> L-Threonine + Orthophosphate (R01466, EC 4.2.3.1). Catalysed by threonine synthase: D1817_06385, D1817_14715.

[Pentose phosphate pathway, non-oxidative phase, fructose-6P => ribose-5P (module M00007, complete in this genome)]
(1) D-Fructose 6-phosphate + D-Glyceraldehyde 3-phosphate <=> D-Erythrose 4-phosphate + D-Xylulose 5-phosphate (R01067, EC 2.2.1.1). Catalysed by transketolase: D1817_12110, D1817_12115.
(2) D-Erythrose 4-phosphate + D-Fructose 6-phosphate <=> Sedoheptulose 7-phosphate + D-Glyceraldehyde 3-phosphate. Sedoheptulose 7-phosphate + D-Glyceraldehyde 3-phosphate <=> D-Erythrose 4-phosphate + D-Fructose 6-phosphate (R08575, EC 2.2.1.2). Catalysed by transaldolase: fsa (D1817_11655).
(3) Sedoheptulose 7-phosphate + D-Glyceraldehyde 3-phosphate <=> D-Ribose 5-phosphate + D-Xylulose 5-phosphate (R01641, EC 2.2.1.1). Catalysed by transketolase: D1817_12110, D1817_12115.
(4) D-Xylulose 5-phosphate <=> D-Ribulose 5-phosphate. D-Ribulose 5-phosphate <=> D-Xylulose 5-phosphate (R01529, EC 5.1.3.1). Catalysed by ribulose-phosphate 3-epimerase: D1817_13685.
(5) D-Ribulose 5-phosphate <=> D-Ribose 5-phosphate. D-Ribose 5-phosphate <=> D-Ribulose 5-phosphate (R01056, EC 5.3.1.6). Catalysed by ribose 5-phosphate isomerase B: rpiB (D1817_01740).

[Citrate cycle, first carbon oxidation, oxaloacetate => 2-oxoglutarate (module M00010, complete in this genome)]
(1) Oxaloacetate + Acetyl-CoA => Citrate. Citrate + CoA <=> Acetyl-CoA + H2O + Oxaloacetate (R00351, EC 2.3.3.1). Catalysed by citrate synthase: D1817_04950.
(2) Citrate => Isocitrate. Citrate <=> cis-Aconitate + H2O (R01325, EC 4.2.1.3). Catalysed by aconitate hydratase A / 2-methylisocitrate dehydratase: D1817_12190. Then: Isocitrate <=> cis-Aconitate + H2O (R01900, EC 4.2.1.3). Catalysed by aconitate hydratase A / 2-methylisocitrate dehydratase: D1817_12190. Alternatively: Citrate <=> Isocitrate (R01324, EC 4.2.1.3). Catalysed by aconitate hydratase A / 2-methylisocitrate dehydratase: D1817_12190.
(3) Isocitrate => 2-Oxoglutarate. Isocitrate + NADP+ <=> Oxalosuccinate + NADPH + H+ (R01899, EC 1.1.1.42). Catalysed by isocitrate dehydrogenase: D1817_11995. Then: Oxalosuccinate <=> 2-Oxoglutarate + CO2 (R00268, EC 1.1.1.42). Catalysed by isocitrate dehydrogenase: D1817_11995. Alternatively: Isocitrate + NADP+ <=> 2-Oxoglutarate + CO2 + NADPH + H+ (R00267, EC 1.1.1.42). Catalysed by isocitrate dehydrogenase: D1817_11995.

[Lysine biosynthesis, succinyl-DAP pathway, aspartate => lysine (module M00016, partly present)]
(1) L-Aspartate => 4-Phospho-L-aspartate. Reaction R00480 (D1817_00690, D1817_14515, D1817_03790, D1817_14725), as in step 1 of module M00527.
(2) 4-Phospho-L-aspartate => L-Aspartate 4-semialdehyde. Reaction R02291 (D1817_02045), as in step 2 of module M00527.
(3) L-Aspartate 4-semialdehyde => (2S,4S)-4-Hydroxy-2,3,4,5-tetrahydrodipicolinate. Reaction R10147 (D1817_11855), as in step 3 of module M00527.
(4) (2S,4S)-4-Hydroxy-2,3,4,5-tetrahydrodipicolinate => 2,3,4,5-Tetrahydrodipicolinate. Reaction R04198 (dapB), as in step 4 of module M00527. Alternatively: Reaction R04199 (dapB), as in step 4 of module M00527.
(5) 2,3,4,5-Tetrahydrodipicolinate => N-Succinyl-2-L-amino-6-oxoheptanedioate. Succinyl-CoA + 2,3,4,5-Tetrahydrodipicolinate + H2O <=> CoA + N-Succinyl-2-L-amino-6-oxoheptanedioate (R04365, EC 2.3.1.117). Catalysed by 2,3,4,5-tetrahydropyridine-2,6-dicarboxylate N-succinyltransferase: D1817_13150.
(6) N-Succinyl-2-L-amino-6-oxoheptanedioate => N-Succinyl-LL-2,6-diaminoheptanedioate. N-Succinyl-LL-2,6-diaminoheptanedioate + 2-Oxoglutarate <=> N-Succinyl-2-L-amino-6-oxoheptanedioate + L-Glutamate (R04475, EC 2.6.1.17). Catalysed by acetylornithine/N-succinyldiaminopimelate aminotransferase: D1817_06360, D1817_14775.
(7) N-Succinyl-LL-2,6-diaminoheptanedioate => LL-2,6-Diaminoheptanedioate. Reaction R02734. No gene is listed for this step.
(8) LL-2,6-Diaminoheptanedioate => meso-2,6-Diaminoheptanedioate. Reaction R02735 (D1817_11955), as in step 6 of module M00527.
(9) meso-2,6-Diaminoheptanedioate => L-Lysine. Reaction R00451 (lysA), as in step 7 of module M00527.

[Methionine biosynthesis, aspartate => homoserine => methionine (module M00017, partly present)]
(1) L-Aspartate => 4-Phospho-L-aspartate. Reaction R00480 (D1817_00690, D1817_14515, D1817_03790, D1817_14725), as in step 1 of module M00527.
(2) 4-Phospho-L-aspartate => L-Aspartate 4-semialdehyde. Reaction R02291 (D1817_02045), as in step 2 of module M00527.
(3) L-Aspartate 4-semialdehyde => L-Homoserine. Reaction R01773 (D1817_03790, D1817_14725), as in step 3 of module M00018. Alternatively: Reaction R01775 (D1817_03790, D1817_14725), as in step 3 of module M00018.
(4) L-Homoserine => O-Succinyl-L-homoserine. Reaction R01777. No gene is listed for this step.
(5) O-Succinyl-L-homoserine => L-Cystathionine. Reaction R03260. No gene is listed for this step.
(6) From the product of step 3: L-Homoserine => O-Phospho-L-homoserine. Reaction R01771 (D1817_14720), as in step 4 of module M00018.
(7) O-Phospho-L-homoserine => L-Cystathionine. Reaction R13363. No gene is listed for this step.
(8) L-Cystathionine => L-Homocysteine. L-Cystathionine + H2O <=> L-Homocysteine + Ammonia + Pyruvate (R01286, EC 4.4.1.13). Catalysed by cysteine-S-conjugate beta-lyase: D1817_02405.
(9) L-Homocysteine => L-Methionine. 5-Methyltetrahydrofolate + L-Homocysteine <=> Tetrahydrofolate + L-Methionine (R00946, EC 2.1.1.13). Catalysed by 5-methyltetrahydrofolate--homocysteine methyltransferase: D1817_03860, metH (D1817_03865).

[Arginine biosynthesis, glutamate => acetylcitrulline => arginine (module M00845, partly present)]
(1) L-Glutamate => N-Acetyl-L-glutamate. Reaction R00259. No gene is listed for this step.
(2) N-Acetyl-L-glutamate => N-Acetyl-L-glutamate 5-phosphate. ATP + N-Acetyl-L-glutamate <=> ADP + N-Acetyl-L-glutamate 5-phosphate (R02649, EC 2.7.2.8). Catalysed by acetylglutamate kinase: argB (D1817_14765).
(3) N-Acetyl-L-glutamate 5-phosphate => N-Acetyl-L-glutamate 5-semialdehyde. N-Acetyl-L-glutamate 5-semialdehyde + Orthophosphate + NADP+ <=> N-Acetyl-L-glutamate 5-phosphate + NADPH + H+ (R03443, EC 1.2.1.38). Catalysed by N-acetyl-gamma-glutamyl-phosphate reductase: D1817_14780.
(4) N-Acetyl-L-glutamate 5-semialdehyde => N-Acetylornithine. N-Acetylornithine + 2-Oxoglutarate <=> N-Acetyl-L-glutamate 5-semialdehyde + L-Glutamate (R02283, EC 2.6.1.11). Catalysed by acetylornithine/N-succinyldiaminopimelate aminotransferase: D1817_06360, D1817_14775.
(5) N-Acetylornithine + Carbamoyl phosphate => N-Acetyl-L-citrulline. Reaction R07245. No gene is listed for this step.
(6) N-Acetyl-L-citrulline => L-Citrulline. N-Acetyl-L-citrulline + H2O <=> Acetate + L-Citrulline (R09107, EC 3.5.1.16). Catalysed by acetylornithine deacetylase: D1817_14760.
(7) L-Citrulline + L-Aspartate => N-(L-Arginino)succinate. ATP + L-Citrulline + L-Aspartate <=> AMP + Diphosphate + N-(L-Arginino)succinate (R01954, EC 6.3.4.5). Catalysed by argininosuccinate synthase: D1817_14785.
(8) N-(L-Arginino)succinate => L-Arginine + Fumarate. N-(L-Arginino)succinate <=> Fumarate + L-Arginine (R01086, EC 4.3.2.1). Catalysed by argininosuccinate lyase: argH (D1817_14755).

[Shikimate pathway, phosphoenolpyruvate + erythrose-4P => chorismate (module M00022, partly present)]
(1) Phosphoenolpyruvate + D-Erythrose 4-phosphate => 2-Dehydro-3-deoxy-D-arabino-heptonate 7-phosphate. Reaction R01826. No gene is listed for this step.
(2) 2-Dehydro-3-deoxy-D-arabino-heptonate 7-phosphate => 3-Dehydroquinate. 2-Dehydro-3-deoxy-D-arabino-heptonate 7-phosphate <=> 3-Dehydroquinate + Orthophosphate (R03083, EC 4.2.3.4). Catalysed by 3-dehydroquinate synthase: aroB (D1817_08790).
(3) 3-Dehydroquinate => 3-Dehydroshikimate. 3-Dehydroquinate <=> 3-Dehydroshikimate + H2O (R03084, EC 4.2.1.10). Catalysed by 3-dehydroquinate dehydratase II: aroQ (D1817_10060).
(4) 3-Dehydroshikimate => Shikimate. Reaction R02413. No gene is listed for this step.
(5) Shikimate => Shikimate 3-phosphate. ATP + Shikimate <=> ADP + Shikimate 3-phosphate (R02412, EC 2.7.1.71). Catalysed by shikimate kinase: D1817_12140.
(6) Shikimate 3-phosphate => 5-O-(1-Carboxyvinyl)-3-phosphoshikimate. Phosphoenolpyruvate + Shikimate 3-phosphate <=> Orthophosphate + 5-O-(1-Carboxyvinyl)-3-phosphoshikimate (R03460, EC 2.5.1.19). Catalysed by 3-phosphoshikimate 1-carboxyvinyltransferase: D1817_03935.
(7) 5-O-(1-Carboxyvinyl)-3-phosphoshikimate => Chorismate. 5-O-(1-Carboxyvinyl)-3-phosphoshikimate <=> Chorismate + Orthophosphate (R01714, EC 4.2.3.5). Catalysed by chorismate synthase: D1817_09600.

[Phenylalanine biosynthesis, chorismate => phenylpyruvate => phenylalanine (module M00024, partly present)]
(1) Chorismate <=> Prephenate (R01715, EC 5.4.99.5). Catalysed by chorismate mutase: D1817_03910.
(2) Prephenate => Phenylpyruvate. Prephenate <=> Phenylpyruvate + H2O + CO2 (R01373, EC 4.2.1.51). Catalysed by prephenate dehydratase: D1817_03895.
(3) Phenylpyruvate => L-Phenylalanine. L-Phenylalanine + 2-Oxoglutarate <=> Phenylpyruvate + L-Glutamate (R00694, EC 2.6.1.1, 2.6.1.9). Catalysed by aspartate aminotransferase: D1817_03875, D1817_12475, D1817_13605; histidinol-phosphate aminotransferase: hisC.

[Tyrosine biosynthesis, chorismate => HPP => tyrosine (module M00025, partly present)]
(1) Chorismate => Prephenate. Reaction R01715 (D1817_03910), as in step 1 of module M00024.
(2) Prephenate => 3-(4-Hydroxyphenyl)pyruvate. Prephenate + NAD+ <=> 3-(4-Hydroxyphenyl)pyruvate + CO2 + NADH + H+ (R01728, EC 1.3.1.12). Catalysed by prephenate dehydrogenase: D1817_03905.
(3) 3-(4-Hydroxyphenyl)pyruvate => L-Tyrosine. L-Tyrosine + 2-Oxoglutarate <=> 3-(4-Hydroxyphenyl)pyruvate + L-Glutamate (R00734, EC 2.6.1.1, 2.6.1.9). Catalysed by aspartate aminotransferase: D1817_03875, D1817_12475, D1817_13605; histidinol-phosphate aminotransferase: hisC.

[Isoleucine biosynthesis, pyruvate => 2-oxobutanoate (module M00535, partly present)]
(1) Pyruvate => (R)-2-Methylmalate. Reaction R07399. No gene is listed for this step.
(2) (R)-2-Methylmalate => 2-Methylmaleate. (R)-2-Methylmalate <=> 2-Methylmaleate + H2O (R03896, EC 4.2.1.35). Catalysed by 3-isopropylmalate/(R)-2-methylmalate dehydratase large subunit: leuC (D1817_14700); 3-isopropylmalate/(R)-2-methylmalate dehydratase small subunit: leuD (D1817_14705).
(3) 2-Methylmaleate => D-erythro-3-Methylmalate. 2-Methylmaleate + H2O <=> D-erythro-3-Methylmalate (R03898, EC 4.2.1.35). Catalysed by 3-isopropylmalate/(R)-2-methylmalate dehydratase large subunit: leuC; 3-isopropylmalate/(R)-2-methylmalate dehydratase small subunit: leuD.
(4) D-erythro-3-Methylmalate => 2-Oxobutanoate. 2-Oxobutanoate + CO2 + NADH + H+ <=> D-erythro-3-Methylmalate + NAD+ (R00994, EC 1.1.1.85). Catalysed by 3-isopropylmalate dehydrogenase: leuB (D1817_14710).

[Serine biosynthesis, glycerate-3P => serine (module M00020, partly present)]
(1) 3-Phospho-D-glycerate <=> 3-Phosphonooxypyruvate. 3-Phospho-D-glycerate + NAD+ <=> 3-Phosphonooxypyruvate + NADH + H+ (R01513, EC 1.1.1.95). Catalysed by D-3-phosphoglycerate dehydrogenase / 2-oxoglutarate reductase: D1817_08710, D1817_14580.
(2) 3-Phosphonooxypyruvate <=> O-Phospho-L-serine. O-Phospho-L-serine + 2-Oxoglutarate <=> 3-Phosphonooxypyruvate + L-Glutamate (R04173, EC 2.6.1.52). Catalysed by phosphoserine aminotransferase: D1817_08715.
(3) O-Phospho-L-serine => L-Serine. Reaction R00582. No gene is listed for this step.

[Cysteine biosynthesis, homocysteine + serine => cysteine (module M00338, partly present)]
(1) L-Serine + L-Homocysteine => L-Cystathionine. L-Serine + L-Homocysteine <=> L-Cystathionine + H2O (R01290, EC 4.2.1.22). Catalysed by cystathionine beta-synthase: D1817_05790, D1817_08505.
(2) L-Cystathionine => L-Cysteine. L-Cystathionine + H2O <=> L-Cysteine + Ammonia + 2-Oxobutanoate (R01001, EC 4.4.1.1). Catalysed by cystathionine gamma-lyase / homocysteine desulfhydrase: D1817_07655.

[Formaldehyde assimilation, ribulose monophosphate pathway (module M00345, partly present)]
(1) D-Ribulose 5-phosphate + Formaldehyde <=> D-arabino-Hex-3-ulose 6-phosphate. Reaction R05338. No gene is listed for this step.
(2) D-arabino-Hex-3-ulose 6-phosphate <=> D-Fructose 6-phosphate. Reaction R05339. No gene is listed for this step.
(3) D-Fructose 6-phosphate <=> D-Fructose 1,6-bisphosphate. ATP + D-Fructose 6-phosphate <=> ADP + D-Fructose 1,6-bisphosphate (R00756, EC 2.7.1.11). Catalysed by 6-phosphofructokinase 1: pfkA (D1817_09675).
(4) D-Fructose 1,6-bisphosphate <=> D-Glyceraldehyde 3-phosphate. D-Fructose 1,6-bisphosphate <=> Glycerone phosphate + D-Glyceraldehyde 3-phosphate (R01068, EC 4.1.2.13). Catalysed by fructose-bisphosphate aldolase, class II: D1817_13650.

[Further reactions]
- L-Threonine => 2-Oxobutanoate. L-Threonine <=> 2-Oxobutanoate + Ammonia (R00996, EC 4.3.1.19). Catalysed by threonine dehydratase: D1817_14730.
- L-Methionine => S-Adenosyl-L-methionine. Orthophosphate + Diphosphate + S-Adenosyl-L-methionine <=> ATP + L-Methionine + H2O (R00177, EC 2.5.1.6). Catalysed by S-adenosylmethionine synthetase: D1817_03780.
- N-Acetylornithine => L-Ornithine. N-Acetylornithine + H2O <=> Acetate + L-Ornithine (R00669, EC 3.5.1.16). Catalysed by acetylornithine deacetylase: D1817_14760.
- L-Arginine => L-Ornithine + Urea. L-Arginine + H2O <=> L-Ornithine + Urea (R00551, EC 3.5.3.1). Catalysed by arginase: D1817_04955.
- (S)-1-Pyrroline-5-carboxylate => L-Proline. L-Proline + NADP+ <=> (S)-1-Pyrroline-5-carboxylate + NADPH + H+ (R01251, EC 1.5.1.2). Catalysed by pyrroline-5-carboxylate reductase: D1817_03105.
- L-Arogenate => L-Phenylalanine. L-Arogenate <=> L-Phenylalanine + H2O + CO2 (R00691, EC 4.2.1.51). Catalysed by prephenate dehydratase: D1817_03895.
- L-Serine => O-Acetyl-L-serine. L-Serine + Acetyl-CoA <=> O-Acetyl-L-serine + CoA (R00586, EC 2.3.1.30). Catalysed by serine O-acetyltransferase: D1817_03850.
- D-Ribose 5-phosphate => 5-Phospho-alpha-D-ribose 1-diphosphate. ATP + D-Ribose 5-phosphate <=> AMP + 5-Phospho-alpha-D-ribose 1-diphosphate (R01049, EC 2.7.6.1). Catalysed by ribose-phosphate pyrophosphokinase: D1817_14635.
- Pyruvate => Oxaloacetate. ATP + Pyruvate + HCO3- <=> ADP + Orthophosphate + Oxaloacetate (R00344, EC 6.4.1.1). Catalysed by pyruvate carboxylase subunit A: accC (D1817_10330).
- 3-Methyl-2-oxobutanoic acid => alpha-Isopropylmalate. alpha-Isopropylmalate + CoA <=> Acetyl-CoA + 3-Methyl-2-oxobutanoic acid + H2O (R01213, EC 2.3.3.13). Catalysed by 2-isopropylmalate synthase: D1817_14695.
- alpha-Isopropylmalate => (2R,3S)-3-Isopropylmalate. (2R,3S)-3-Isopropylmalate <=> alpha-Isopropylmalate (R10170, EC 4.2.1.33). Catalysed by 3-isopropylmalate/(R)-2-methylmalate dehydratase large subunit: leuC; 3-isopropylmalate/(R)-2-methylmalate dehydratase small subunit: leuD.
- (2R,3S)-3-Isopropylmalate => 4-Methyl-2-oxopentanoate. (2R,3S)-3-Isopropylmalate + NAD+ <=> 4-Methyl-2-oxopentanoate + CO2 + NADH + H+ (R10052, EC 1.1.1.85). Catalysed by 3-isopropylmalate dehydrogenase: leuB.
- L-Aspartate <=> Oxaloacetate. L-Aspartate + 2-Oxoglutarate <=> Oxaloacetate + L-Glutamate (R00355, EC 2.6.1.1). Catalysed by aspartate aminotransferase: D1817_03875, D1817_12475, D1817_13605.
- L-Aspartate => L-Asparagine. ATP + L-Aspartate + L-Glutamine + H2O <=> AMP + Diphosphate + L-Asparagine + L-Glutamate (R00578, EC 6.3.5.4). Catalysed by asparagine synthase (glutamine-hydrolysing): D1817_05100.
- L-Glutamate => L-Glutamine. ATP + L-Glutamate + Ammonia <=> ADP + Orthophosphate + L-Glutamine (R00253, EC 6.3.1.2). Catalysed by glutamine synthetase: D1817_05340.
- L-Threonine <=> Glycine. L-Threonine <=> Glycine + Acetaldehyde (R00751, EC 4.1.2.48). Catalysed by threonine aldolase: D1817_08475, D1817_13260.
- Glycine <=> L-Serine. 5,10-Methylenetetrahydrofolate + Glycine + H2O <=> Tetrahydrofolate + L-Serine (R00945, EC 2.1.2.1). Catalysed by glycine hydroxymethyltransferase: D1817_11685.
- L-Serine => Pyruvate. L-Serine <=> Pyruvate + Ammonia (R00220, EC 4.3.1.17, 4.3.1.19). Catalysed by L-serine dehydratase: D1817_08160; threonine dehydratase: D1817_14730.
- (S)-1-Pyrroline-5-carboxylate => L-Proline. L-Proline + NAD+ <=> (S)-1-Pyrroline-5-carboxylate + NADH + H+ (R01248, EC 1.5.1.2). Catalysed by pyrroline-5-carboxylate reductase: D1817_03105.
- L-Phenylalanine => L-Tyrosine. Tetrahydrobiopterin + L-Phenylalanine + Oxygen <=> Dihydrobiopterin + L-Tyrosine + H2O (R01795, EC 1.14.16.1). Catalysed by phenylalanine-4-hydroxylase: D1817_04450.
- O-Acetyl-L-serine => S-Sulfo-L-cysteine. O-Acetyl-L-serine + Thiosulfate <=> S-Sulfo-L-cysteine + Acetate (R03132, EC 2.5.1.144). Catalysed by S-sulfo-L-cysteine synthase (O-acetyl-L-serine-dependent): cysM (D1817_03855).
- L-Histidinol => L-Histidine. L-Histidinol + 2 NAD+ + H2O <=> L-Histidine + 2 NADH + 2 H+ (R01158, EC 1.1.1.23). Catalysed by histidinol dehydrogenase: hisD.
- L-Leucine <=> 4-Methyl-2-oxopentanoate. L-Leucine + 2-Oxoglutarate <=> 4-Methyl-2-oxopentanoate + L-Glutamate (R01090, EC 2.6.1.42). Catalysed by branched-chain amino acid aminotransferase: D1817_04545, D1817_05565, D1817_07505, D1817_13560.

[Modules complete in this genome]
- Lysine biosynthesis, DAP aminotransferase pathway, aspartate => lysine (M00527)
- Valine/isoleucine biosynthesis, pyruvate => valine / 2-oxobutanoate => isoleucine (M00019)
- Tryptophan biosynthesis, chorismate => tryptophan (M00023)
- Histidine biosynthesis, PRPP => histidine (M00026)
- Citrate cycle, first carbon oxidation, oxaloacetate => 2-oxoglutarate (M00010)
- Glycolysis, core module involving three-carbon compounds (M00002)
- PRPP biosynthesis, ribose-5P => PRPP (M00005)
- Pentose phosphate pathway, non-oxidative phase, fructose-6P => ribose-5P (M00007)
- Threonine biosynthesis, aspartate => homoserine => threonine (M00018)
- Isoleucine biosynthesis, threonine => 2-oxobutanoate => isoleucine (M00570)
- Leucine biosynthesis, 2-oxoisovalerate => 2-oxoisocaproate (M00432)
